Pathway: Galactose metabolism - Helicobacter pylori F16
KEGG pathway hef00052
Organism: Helicobacter pylori F16 (Prokaryotes > Bacteria > Campylobacterota > Helicobacter)
Projected from a reference pathway through KEGG orthologs, so not all of it need apply to this organism.
Class: Metabolism > Carbohydrate metabolism

Reactions
* UDP-alpha-D-galactose <=> UDP-glucose. UDP-glucose <=> UDP-alpha-D-galactose (R00291, EC 5.1.3.2). Catalysed by UDP-glucose 4-epimerase: galE (HPF16_1037).
* alpha-D-Glucose <=> alpha-D-Glucose 6-phosphate. ATP + alpha-D-Glucose <=> ADP + alpha-D-Glucose 6-phosphate (R01786, EC 2.7.1.2). Catalysed by glucokinase: glk (HPF16_1045).
* D-Glucose 1-phosphate <=> UDP-glucose. UTP + D-Glucose 1-phosphate <=> Diphosphate + UDP-glucose (R00289, EC 2.7.7.9). Catalysed by UTP--glucose-1-phosphate uridylyltransferase: galU (HPF16_0655).
* D-Glucose 1-phosphate <=> alpha-D-Glucose 6-phosphate (R00959, EC 5.4.2.2). Catalysed by phosphomannomutase / phosphoglucomutase: algC (HPF16_1210).
